Organism: Homo sapiens
Category: Metabolic

Description
A triglyceride (TG, triacylglycerol, TAG, or triacylglyceride) is an ester derived from glycerol and three fatty acids. Triglycerides are the main constituents of body fat in humans and other animals, as well as vegetable fat. They are also present in the blood to enable the bidirectional transference of adipose fat and blood glucose from the liver, and are a major component of human skin oils. (Wikipedia) De novo biosynthesis of triglycerides is also known as the phosphatidic acid pathway, and it is mainly associated with the liver and adipose tissue. All membrane-localized enzymes are coloured dark green in the image. First, dihydroxyacetone phosphate (or glycerone phosphate) from glycolysis is used by the cytosolic enzyme glycerol-3-phosphate dehydrogenase [NAD(+)] to synthesize sn-glycerol 3-phosphate. Second, the mitochondrial outer membrane enzyme glycerol-3-phosphate acyltransferase esterifies an acyl-group to the sn-1 position of sn-glycerol 3-phosphate to form 1-acyl-sn-glycerol 3-phosphate (lysophosphatidic acid or LPA). The next three steps are localized to the endoplasmic reticulum membrane. The enzyme 1-acyl-sn-glycerol-3-phosphate acyltransferase converts LPA into phosphatidic acid (1,2-diacyl-sn-glycerol 3-phosphate) by esterifying an acyl-group to the sn-2 position of the glycerol backbone. Next, magnesium-dependent phosphatidate phosphatase catalyzes the conversion of phosphatidic acid into diacylglycerol. Last, the enzyme diacylglycerol O-acyltransferase synthesizes triacylglycerol from diacylglycerol and a fatty acyl-CoA.

Steps
1. NADH + Dihydroxyacetone phosphate + Hydrogen Ion => NAD + Glycerol 3-phosphate; enzyme: Glycerol-3-phosphate dehydrogenase [NAD(+)], cytoplasmic (GPD1)
2. Dihomo-gamma-Linolenoyl-CoA + Glycerol 3-phosphate => Coenzyme A + LPA(20:3(8Z,11Z,14Z)/0:0); enzyme: Glycerol-3-phosphate acyltransferase 1, mitochondrial (GPAM)
3. LPA(20:3(8Z,11Z,14Z)/0:0) + cis-Vaccenoyl-CoA => Coenzyme A + PA(20:3(8Z,11Z,14Z)/18:1(11Z)); enzyme: 1-acyl-sn-glycerol-3-phosphate acyltransferase alpha (AGPAT1)
4. Water + PA(20:3(8Z,11Z,14Z)/18:1(11Z)) => DG(20:3(8Z,11Z,14Z)/18:1(11Z)/0:0) + Phosphate; enzyme: Phosphatidate phosphatase LPIN1 (LPIN1)
5. Dihomo-gamma-Linolenoyl-CoA + DG(20:3(8Z,11Z,14Z)/18:1(11Z)/0:0) => Coenzyme A + TG(20:3(8Z,11Z,14Z)/18:1(11Z)/20:3(8Z,11Z,14Z)); enzyme: Diacylglycerol O-acyltransferase 1 (DGAT1)

Linked pathways
Glycolysis via Dihydroxyacetone phosphate

Proteins
Glycerol-3-phosphate acyltransferase 1, mitochondrial (GPAM, Q9HCL2); Glycerol-3-phosphate dehydrogenase [NAD(+)], cytoplasmic (GPD1, P21695); 1-acyl-sn-glycerol-3-phosphate acyltransferase alpha (AGPAT1, Q99943); Diacylglycerol O-acyltransferase 1 (DGAT1, O75907); Phosphatidate phosphatase LPIN1 (LPIN1, Q14693)

Metabolites
Coenzyme A; DG(20:3(8Z,11Z,14Z)/18:1(11Z)/0:0); Dihomo-gamma-Linolenoyl-CoA; Dihydroxyacetone phosphate; Glycerol 3-phosphate; Hydrogen Ion; LPA(20:3(8Z,11Z,14Z)/0:0); NAD; NADH; PA(20:3(8Z,11Z,14Z)/18:1(11Z)); Phosphate; TG(20:3(8Z,11Z,14Z)/18:1(11Z)/20:3(8Z,11Z,14Z)); Water; cis-Vaccenoyl-CoA

References
PMID 18238778, PMID 21873652, PMID 16214399, PMID 8944226, PMID 24549054, PMID 7772607, PMID 14702039, PMID 17974005

Pathway: De Novo Triacylglycerol Biosynthesis TG(20:3(8Z,11Z,14Z)/18:1(11Z)/20:3(8Z,11Z,14Z)) (SMP0035012, PW035914)